A KEGG organism pathway
Organism: Gimesia panareensis (Prokaryotes > Bacteria > Planctomycetota > Gimesia) (part 7 of 7)
Derived from the reference map by orthology, which does not show that the pathway is active here.

## Further reactions
* N-Acetyl-D-glucosamine 6-phosphate <=> D-Glucosamine 6-phosphate. N-Acetyl-D-glucosamine 6-phosphate + H2O <=> D-Glucosamine 6-phosphate + Acetate (R02059, EC 3.5.1.25). Catalysed by N-acetylglucosamine-6-phosphate deacetylase: nagA (Pan110_42620).
* N-Acetyl-D-glucosamine 6-phosphate <=> N-Acetylmuramic acid 6-phosphate. (R)-Lactate + N-Acetyl-D-glucosamine 6-phosphate <=> N-Acetylmuramic acid 6-phosphate + H2O (R08555, EC 4.2.1.126). Catalysed by N-acetylmuramic acid 6-phosphate etherase: murQ (Pan110_04190).
* 4-Deoxy-L-threo-hex-4-enopyranuronate <=> 5-Dehydro-4-deoxy-D-glucuronate (R13196, EC 4.2.99.25). Catalysed by unsaturated pyranuronate lyase: Pan110_17300.
* CDP-diacylglycerol <=> Phosphatidylglycerophosphate. CDP-diacylglycerol + sn-Glycerol 3-phosphate <=> CMP + Phosphatidylglycerophosphate (R01801, EC 2.7.8.5). Catalysed by CDP-diacylglycerol---glycerol-3-phosphate 3-phosphatidyltransferase: pgsA_2 (Pan110_27630).
* Phosphatidylglycerophosphate <=> Phosphatidylglycerol. Phosphatidylglycerophosphate + H2O <=> Phosphatidylglycerol + Orthophosphate (R02029, EC 3.1.3.27). Catalysed by phosphatidylglycerophosphatase A: pgpA (Pan110_38930).
* Cardiolipin <=> Phosphatidylglycerol. 2 Phosphatidylglycerol <=> Cardiolipin + Glycerol (R07390, EC 2.7.8.-). Catalysed by cardiolipin synthase A/B: cls (Pan110_17720), clsA (Pan110_33640).
* D-Glucose 6-phosphate <=> D-Glucose. ATP + D-Glucose <=> ADP + D-Glucose 6-phosphate (R00299, EC 2.7.1.2). Catalysed by glucokinase: glcK_1, glcK_2.
* D-Glucose 6-phosphate <=> D-Fructose 6-phosphate (R00771, EC 5.3.1.9). Catalysed by glucose-6-phosphate isomerase: pgi.
* D-Glucose 6-phosphate <=> 1D-myo-Inositol 3-phosphate (R07324, EC 5.5.1.4). Catalysed by myo-inositol-1-phosphate synthase: Pan110_08600.
* Lactosylceramide <=> Lactosylceramide sulfate. Lactosylceramide sulfate + H2O <=> Lactosylceramide + Sulfate (R12961, EC 3.1.6.8). Catalysed by arylsulfatase A: atsA_1, atsA_8, betC_3, atsA_18, atsA_27, atsA_29, atsA_31, atsA_32, atsA_37, atsA_50, atsA_55, betC_8, atsA_56, atsA_64.
* Glutathione <=> Cys-Gly. Glutathione + H2O <=> Cys-Gly + L-Glutamate (R00494, EC 3.4.19.13). Catalysed by gamma-glutamyltranspeptidase / glutathione hydrolase: ggt (Pan110_58460).
* Cys-Gly <=> Glycine + L-Cysteine. Cys-Gly + H2O <=> L-Cysteine + Glycine (R00899, EC 3.4.11.1). Catalysed by leucyl aminopeptidase: pepA (Pan110_34860).
* Glutathione <=> (5-L-Glutamyl)-L-amino acid. Glutathione + L-Amino acid <=> Cys-Gly + (5-L-Glutamyl)-L-amino acid (R01262, EC 2.3.2.2). Catalysed by gamma-glutamyltranspeptidase / glutathione hydrolase: ggt.
* (5-L-Glutamyl)-L-amino acid <=> 5-Oxoproline. (5-L-Glutamyl)-L-amino acid <=> 5-Oxoproline + L-Amino acid (R03749, EC 4.3.2.9). Catalysed by gamma-glutamylcyclotransferase: Pan110_35450.
* R-S-Glutathione <=> R-S-Cysteinylglycine. R-S-Glutathione + H2O <=> R-S-Cysteinylglycine + L-Glutamate (R03916, EC 2.3.2.2). Catalysed by gamma-glutamyltranspeptidase / glutathione hydrolase: ggt.
* R-S-Cysteinylglycine <=> S-Substituted L-cysteine. R-S-Cysteinylglycine + H2O <=> S-Substituted L-cysteine + Glycine (R04951, EC 3.4.11.1). Catalysed by leucyl aminopeptidase: pepA.
* Glutathione disulfide <=> Glutathione. Hydrogen peroxide + 2 Glutathione <=> Glutathione disulfide + 2 H2O (R00274, EC 1.11.1.9). Catalysed by glutathione peroxidase: gpx1 (Pan110_25730).
* L-Fuculose 1-phosphate <=> Glycerone phosphate. L-Fuculose 1-phosphate <=> Glycerone phosphate + (S)-Lactaldehyde (R02262, EC 4.1.2.17). Catalysed by L-fuculose-phosphate aldolase: mtnB.
* L-Fucono-1,5-lactone <=> L-Fuconate. L-Fucono-1,5-lactone + H2O <=> L-Fuconate (R10689, EC 3.1.1.120). Catalysed by L-fucono-1,5-lactonase: Pan110_42050.
* Peptide <=> L-Proline. Peptide + H2O <=> L-Proline + Peptide (R00135, EC 3.4.11.5). Catalysed by proline iminopeptidase: pip (Pan110_36070).
* 4-Carboxy-4-hydroxy-2-oxoadipate <=> Oxaloacetate. 4-Carboxy-4-hydroxy-2-oxoadipate <=> Oxaloacetate + Pyruvate (R00350, EC 4.1.3.17). Catalysed by 4-hydroxy-4-methyl-2-oxoglutarate aldolase: proA_3.
* 4-Hydroxy-2-oxoglutarate <=> Glyoxylate. 4-Hydroxy-2-oxoglutarate <=> Pyruvate + Glyoxylate (R00470, EC 4.1.3.42). Catalysed by 2-dehydro-3-deoxyphosphogluconate aldolase / (4S)-4-hydroxy-2-oxoglutarate aldolase: kdgA.
* Nitrile <=> Ammonia. Nitrile + 2 H2O <=> Carboxylate + Ammonia (R00540, EC 3.5.5.1). Catalysed by nitrilase: Pan110_49500.
* L-Asparagine <=> L-Aspartate. ATP + L-Aspartate + L-Glutamine + H2O <=> AMP + Diphosphate + L-Asparagine + L-Glutamate (R00578, EC 6.3.5.4). Catalysed by asparagine synthase (glutamine-hydrolysing): asnB_1 (Pan110_17010), asnB_2 (Pan110_27650), Pan110_30460, asnO (Pan110_47600).
* ITP <=> IMP. ITP + H2O <=> IMP + Diphosphate (R00720, EC 3.6.1.66). Catalysed by XTP/dITP diphosphohydrolase: Pan110_02770; nucleoside triphosphate diphosphatase: mazG.
* ITP <=> IDP. ATP + IDP <=> ADP + ITP (R00722, EC 2.7.4.6). Catalysed by nucleoside-diphosphate kinase: ndk.
* Ethanol <=> Acetaldehyde. Ethanol + NAD+ <=> Acetaldehyde + NADH + H+ (R00754, EC 1.1.1.1). Catalysed by alcohol dehydrogenase, propanol-preferring: adh.
* 2-(alpha-Hydroxyethyl)thiamine diphosphate <=> Acetaldehyde. Acetaldehyde + Thiamin diphosphate <=> 2-(alpha-Hydroxyethyl)thiamine diphosphate (R00755, EC 4.1.1.1). Catalysed by pyruvate decarboxylase: pdc.
* Sucrose 6'-phosphate <=> UDP-glucose. UDP-glucose + D-Fructose 6-phosphate <=> UDP + Sucrose 6'-phosphate (R00766, EC 2.4.1.14). Catalysed by sucrose-phosphate synthase: mfpsA (Pan110_25120).
* D-Sorbitol <=> D-Fructose. D-Sorbitol + NAD+ <=> D-Fructose + NADH + H+ (R00875, EC 1.1.1.14). Catalysed by L-iditol 2-dehydrogenase: Pan110_58490.
* Dolichyl phosphate D-mannose <=> GDP-mannose + Dolichyl phosphate. GDP-mannose + Dolichyl phosphate <=> GDP + Dolichyl phosphate D-mannose (R01009, EC 2.4.1.83). Catalysed by dolichol-phosphate mannosyltransferase: Pan110_23420, Pan110_26860, Pan110_43550.
* D-Ribose <=> D-Ribose 5-phosphate. ATP + D-Ribose <=> ADP + D-Ribose 5-phosphate (R01051, EC 2.7.1.15). Catalysed by ribokinase: rbsK_1 (Pan110_08250), rbsK_2 (Pan110_21280).
* ADP-ribose <=> D-Ribose 5-phosphate. ADP-ribose + H2O <=> AMP + D-Ribose 5-phosphate (R01054, EC 3.6.1.13, 3.6.1.-). Catalysed by ADP-ribose diphosphatase: nudF (Pan110_38170).
* O-Acetyl-L-homoserine <=> L-Homocysteine. O-Acetyl-L-homoserine + Hydrogen sulfide <=> L-Homocysteine + Acetate (R01287, EC 2.5.1.49). Catalysed by O-acetylhomoserine (thiol)-lyase: mdeA.
* Acyl-[acyl-carrier protein] <=> trans-2,3-Dehydroacyl-[acyl-carrier protein]. Acyl-[acyl-carrier protein] + NADP+ <=> trans-2,3-Dehydroacyl-[acyl-carrier protein] + NADPH + H+ (R01404, EC 1.3.1.10). Catalysed by enoyl-[acyl-carrier protein] reductase I: fabI_1, fabI_2.
* 5-Methylcytosine <=> Thymine. 5-Methylcytosine + H2O <=> Thymine + Ammonia (R01411, EC 3.5.4.1). Catalysed by cytosine/creatinine deaminase: tadA_1.
* 1,4-beta-D-Xylan <=> D-Xylose. D-Xylose + 1,4-beta-D-Xylan <=> 1,4-beta-D-Xylan + H2O (R01433, EC 3.2.1.37). Catalysed by xylan 1,4-beta-xylosidase: Pan110_59970.
* D-Xylose <=> D-Xylonolactone. D-Xylose + NAD+ <=> D-Xylonolactone + NADH + H+ (R01429, EC 1.1.1.121, 1.1.1.175). Catalysed by D-xylose 1-dehydrogenase (NADP+, D-xylono-1,5-lactone-forming): gfo_7 (Pan110_35270).
* 2-Dehydro-3-deoxy-D-xylonate <=> 2,5-Dioxopentanoate. 2-Dehydro-3-deoxy-D-xylonate <=> 2,5-Dioxopentanoate + H2O (R09186, EC 4.2.1.141). Catalysed by 2-dehydro-3-deoxy-D-arabinonate dehydratase: Pan110_08240.
* D-Xylose <=> D-Xylonolactone. D-Xylose + NADP+ <=> D-Xylonolactone + NADPH + H+ (R01430, EC 1.1.1.179). Catalysed by D-xylose 1-dehydrogenase (NADP+, D-xylono-1,5-lactone-forming): gfo_7.
* D-Xylose <=> D-Xylulose (R01432, EC 5.3.1.5). Catalysed by xylose isomerase: xylA.
* Cob(I)alamin <=> Cobamide coenzyme. ATP + Cob(I)alamin <=> Triphosphate + Cobamide coenzyme (R01492, EC 2.5.1.17). Catalysed by cob(I)alamin adenosyltransferase: Pan110_30420.
* Deoxycytidine <=> dCMP. dCMP + H2O <=> Deoxycytidine + Orthophosphate (R01664, EC 3.1.3.5). Catalysed by 5'-nucleotidase: nagD; 5'/3'-nucleotidase: surE.
* Pyridoxal <=> Pyridoxamine. Pyridoxamine + H2O + Oxygen <=> Pyridoxal + Ammonia + Hydrogen peroxide (R01710, EC 1.4.3.5). Catalysed by pyridoxamine 5'-phosphate oxidase: Pan110_08130.
* Pyridoxal <=> Pyridoxine. Pyridoxine + Oxygen <=> Pyridoxal + Hydrogen peroxide (R01711, EC 1.4.3.5). Catalysed by pyridoxamine 5'-phosphate oxidase: Pan110_08130.
* (R)-S-Lactoylglutathione <=> (R)-Lactate. (R)-S-Lactoylglutathione + H2O <=> Glutathione + (R)-Lactate (R01736, EC 3.1.2.6). Catalysed by hydroxyacylglutathione hydrolase: gloB_2 (Pan110_06520), baeB (Pan110_30050), blh_2 (Pan110_55730).
* O-Acetyl-L-homoserine <=> L-Homoserine. Acetyl-CoA + L-Homoserine <=> CoA + O-Acetyl-L-homoserine (R01776, EC 2.3.1.31). Catalysed by homoserine O-acetyltransferase/O-succinyltransferase: metX.
* O-Acetyl-L-homoserine <=> L-Homocysteine. O-Acetyl-L-homoserine + Thiosulfate + Thioredoxin + H+ <=> L-Homocysteine + Sulfite + Thioredoxin disulfide + Acetate (R02026). Catalysed by O-acetylhomoserine (thiol)-lyase: mdeA.
* Imidazole-4-acetaldehyde <=> Imidazole-4-acetate. Imidazole-4-acetaldehyde + NAD+ + H2O <=> Imidazole-4-acetate + NADH + H+ (R04065, EC 1.2.1.3). Catalysed by aldehyde dehydrogenase (NAD+): betB_2, feaB.
* Nicotinamide-beta-riboside <=> Nicotinamide. Nicotinamide-beta-riboside + Orthophosphate <=> Nicotinamide + alpha-D-Ribose 1-phosphate (R02294, EC 2.4.2.1). Catalysed by purine-nucleoside phosphorylase: punA.
* Nicotinamide-beta-riboside <=> Nicotinamide D-ribonucleotide. Nicotinamide D-ribonucleotide + H2O <=> Nicotinamide-beta-riboside + Orthophosphate (R02323, EC 3.1.3.5). Catalysed by 5'-nucleotidase: nagD; 5'/3'-nucleotidase: surE.
* Nicotinamide D-ribonucleotide <=> NAD+. NAD+ + H2O <=> AMP + Nicotinamide D-ribonucleotide (R00103, EC 3.6.1.9). Catalysed by nucleoside triphosphate diphosphatase: mazG.
* Nicotinamide D-ribonucleotide <=> NAD+. ATP + Nicotinamide D-ribonucleotide <=> Diphosphate + NAD+ (R00137, EC 2.7.7.18). Catalysed by nicotinate-nucleotide adenylyltransferase: nadD.
* Nicotinamide D-ribonucleotide <=> Nicotinate D-ribonucleotide. Nicotinamide D-ribonucleotide + H2O <=> Nicotinate D-ribonucleotide + Ammonia (R02322, EC 3.5.1.42). Catalysed by nicotinamide-nucleotide amidase: pncC (Pan110_04630).
* L-Rhamnulose <=> L-Rhamnulose 1-phosphate. ATP + L-Rhamnulose <=> ADP + L-Rhamnulose 1-phosphate (R03014, EC 2.7.1.5). Catalysed by rhamnulokinase: rhaB.
* L-Rhamnonate <=> 2-Dehydro-3-deoxy-L-rhamnonate. L-Rhamnonate <=> 2-Dehydro-3-deoxy-L-rhamnonate + H2O (R03774, EC 4.2.1.90). Catalysed by L-rhamnonate dehydratase: rhmD_2 (Pan110_37450).
* Deoxyuridine <=> dUMP. dUMP + H2O <=> Deoxyuridine + Orthophosphate (R02102, EC 3.1.3.5). Catalysed by 5'-nucleotidase: nagD; 5'/3'-nucleotidase: surE.
* Deoxyuridine <=> Uracil. Deoxyuridine + Orthophosphate <=> Uracil + 2-Deoxy-D-ribose 1-phosphate (R02484, EC 2.4.2.1). Catalysed by purine-nucleoside phosphorylase: punA.
* (R)-S-Lactoylglutathione <=> Methylglyoxal. (R)-S-Lactoylglutathione <=> Glutathione + Methylglyoxal (R02530, EC 4.4.1.5). Catalysed by lactoylglutathione lyase: Pan110_14280, Pan110_56580.
* beta-D-Fructose 6-phosphate <=> alpha-D-Glucose 6-phosphate. alpha-D-Glucose 6-phosphate <=> beta-D-Fructose 6-phosphate (R02740, EC 5.3.1.9). Catalysed by glucose-6-phosphate isomerase: pgi.
* 2-Deoxy-D-ribose 5-phosphate <=> D-Glyceraldehyde 3-phosphate. 2-Deoxy-D-ribose 5-phosphate <=> D-Glyceraldehyde 3-phosphate + Acetaldehyde (R01066, EC 4.1.2.4). Catalysed by deoxyribose-phosphate aldolase: deoC1 (Pan110_43490).
* 2-Deoxy-D-ribose 5-phosphate <=> Deoxyribose. 2-Deoxy-D-ribose 5-phosphate + ADP <=> Deoxyribose + ATP (R02750, EC 2.7.1.15). Catalysed by ribokinase: rbsK_1, rbsK_2.
* 3-Oxoacyl-[acyl-carrier protein] <=> (3R)-3-Hydroxyacyl-[acyl-carrier protein]. (3R)-3-Hydroxyacyl-[acyl-carrier protein] + NADP+ <=> 3-Oxoacyl-[acyl-carrier protein] + NADPH + H+ (R02767, EC 1.1.1.100). Catalysed by 3-oxoacyl-[acyl-carrier protein] reductase: fabG_1, fabG_4, fabG_5, fabG_10.
* (3R)-3-Hydroxyacyl-[acyl-carrier protein] <=> trans-2,3-Dehydroacyl-[acyl-carrier protein]. (3R)-3-Hydroxyacyl-[acyl-carrier protein] <=> trans-2,3-Dehydroacyl-[acyl-carrier protein] + H2O (R10208, EC 4.2.1.59). Catalysed by 3-hydroxyacyl-[acyl-carrier-protein] dehydratase: fabZ_1, fabZ_2, fabZ_3, fabZ_4, fabZ_5.
* UDP-N-acetylmuramoyl-L-alanine <=> UDP-N-acetylmuramoyl-L-alanyl-D-glutamate. ATP + UDP-N-acetylmuramoyl-L-alanine + D-Glutamate <=> ADP + Orthophosphate + UDP-N-acetylmuramoyl-L-alanyl-D-glutamate (R02783, EC 6.3.2.9). Catalysed by UDP-N-acetylmuramoylalanine--D-glutamate ligase: murD (Pan110_29170).
* UDP-N-acetylmuramoyl-L-alanyl-gamma-D-glutamyl-L-lysine <=> UDPMurNAc(oyl-L-Ala-D-gamma-Glu-L-Lys-D-Ala-D-Ala). ATP + UDP-N-acetylmuramoyl-L-alanyl-gamma-D-glutamyl-L-lysine + D-Alanyl-D-alanine <=> ADP + Orthophosphate + UDPMurNAc(oyl-L-Ala-D-gamma-Glu-L-Lys-D-Ala-D-Ala) (R04573, EC 6.3.2.10). Catalysed by UDP-N-acetylmuramoyl-tripeptide--D-alanyl-D-alanine ligase: murF.
* UDPMurNAc(oyl-L-Ala-D-gamma-Glu-L-Lys-D-Ala-D-Ala) <=> MurAc(oyl-L-Ala-D-gamma-Glu-L-Lys-D-Ala-D-Ala)-diphospho-undecaprenol. UDPMurNAc(oyl-L-Ala-D-gamma-Glu-L-Lys-D-Ala-D-Ala) + di-trans,poly-cis-Undecaprenyl phosphate <=> UMP + MurAc(oyl-L-Ala-D-gamma-Glu-L-Lys-D-Ala-D-Ala)-diphospho-undecaprenol (R05629, EC 2.7.8.13). Catalysed by phospho-N-acetylmuramoyl-pentapeptide-transferase: mraY.
* MurAc(oyl-L-Ala-D-gamma-Glu-L-Lys-D-Ala-D-Ala)-diphospho-undecaprenol <=> Undecaprenyl-diphospho-N-acetylmuramoyl-(N-acetylglucosamine)-L-alanyl-gamma-D-glutamyl-L-lysyl-D-alanyl-D-alanine. MurAc(oyl-L-Ala-D-gamma-Glu-L-Lys-D-Ala-D-Ala)-diphospho-undecaprenol + UDP-N-acetyl-alpha-D-glucosamine <=> Undecaprenyl-diphospho-N-acetylmuramoyl-(N-acetylglucosamine)-L-alanyl-gamma-D-glutamyl-L-lysyl-D-alanyl-D-alanine + UDP (R05662, EC 2.4.1.227). Catalysed by UDP-N-acetylglucosamine--N-acetylmuramyl-(pentapeptide) pyrophosphoryl-undecaprenol N-acetylglucosamine transferase: murG.
* XTP <=> Xanthosine 5'-phosphate. XTP + H2O <=> Xanthosine 5'-phosphate + Diphosphate (R02720, EC 3.6.1.66). Catalysed by XTP/dITP diphosphohydrolase: Pan110_02770.
* Pantetheine <=> Pantetheine 4'-phosphate. ATP + Pantetheine <=> ADP + Pantetheine 4'-phosphate (R02971, EC 2.7.1.33). Catalysed by type III pantothenate kinase: coaX.
* 3-Mercaptolactate <=> Mercaptopyruvate. 3-Mercaptolactate + NAD+ <=> Mercaptopyruvate + NADH + H+ (R03104, EC 1.1.1.27). Catalysed by L-lactate dehydrogenase: ldh.
* UDP-N-acetylmuramoyl-L-alanine <=> UDP-N-acetylmuramate. ATP + UDP-N-acetylmuramate + L-Alanine <=> ADP + Orthophosphate + UDP-N-acetylmuramoyl-L-alanine (R03193, EC 6.3.2.8). Catalysed by UDP-N-acetylmuramate--alanine ligase: murC (Pan110_43260).
* 4-Trimethylammoniobutanal <=> 4-Trimethylammoniobutanoate. 4-Trimethylammoniobutanal + NAD+ + H2O <=> 4-Trimethylammoniobutanoate + NADH + H+ (R03283, EC 1.2.1.3). Catalysed by aldehyde dehydrogenase (NAD+): betB_2, feaB.
* 3-Carboxy-cis,cis-muconate <=> 3,4-Dihydroxybenzoate. 3,4-Dihydroxybenzoate + Oxygen <=> 3-Carboxy-cis,cis-muconate (R01631, EC 1.13.11.3). Catalysed by protocatechuate 3,4-dioxygenase, beta subunit: pcaH (Pan110_40450).
* 3'-AMP <=> Adenosine. 3'-AMP + H2O <=> Adenosine + Orthophosphate (R01562, EC 3.1.3.6). Catalysed by 5'/3'-nucleotidase: surE.
* 3'-UMP <=> Uridine. 3'-UMP + H2O <=> Uridine + Orthophosphate (R01877, EC 3.1.3.6). Catalysed by 5'/3'-nucleotidase: surE.
* Carbamate <=> Carbamoyl phosphate. ATP + Carbamate <=> ADP + Carbamoyl phosphate (R01395, EC 2.7.2.2, 6.3.5.5). Catalysed by carbamate kinase: arcC1; carbamoyl-phosphate synthase large subunit: carB; carbamoyl-phosphate synthase small subunit: carA.
* D-Allose 6-phosphate <=> D-Allulose 6-phosphate (R09030, EC 5.3.1.6). Catalysed by ribose 5-phosphate isomerase B: rpiB_1, rpiB_2.
* L-Selenocysteine <=> L-Alanine + Hydrogen selenide. L-Selenocysteine + Reduced acceptor <=> Hydrogen selenide + L-Alanine + Acceptor (R03599, EC 4.4.1.16). Catalysed by cysteine desulfurase / selenocysteine lyase: sufS (Pan110_42210), csd_1 (Pan110_47050), csd_2 (Pan110_50330), csd_3 (Pan110_54270).
* Glutaminyl-tRNA <=> L-Glutamine. ATP + L-Glutamine + tRNA(Gln) <=> AMP + Diphosphate + Glutaminyl-tRNA (R03652, EC 6.1.1.18). Catalysed by glutaminyl-tRNA synthetase: glnS (Pan110_09950).
* Glutaminyl-tRNA <=> L-Glutamyl-tRNA(Gln). Glutaminyl-tRNA + L-Glutamate + Orthophosphate + ADP <=> L-Glutamyl-tRNA(Gln) + L-Glutamine + ATP + H2O (R03905, EC 6.3.5.7). Catalysed by aspartyl-tRNA(Asn)/glutamyl-tRNA(Gln) amidotransferase subunit A: gatA_1 (Pan110_11590); aspartyl-tRNA(Asn)/glutamyl-tRNA(Gln) amidotransferase subunit B: gatB (Pan110_11580); aspartyl-tRNA(Asn)/glutamyl-tRNA(Gln) amidotransferase subunit C: gatC (Pan110_11600).
* 3'-CMP <=> Cytidine. 3'-CMP + H2O <=> Cytidine + Orthophosphate (R02370, EC 3.1.3.6). Catalysed by 5'/3'-nucleotidase: surE.
* 2-Aminoethylphosphonate <=> Phosphonoacetaldehyde. 2-Aminoethylphosphonate + Pyruvate <=> Phosphonoacetaldehyde + L-Alanine (R04152, EC 2.6.1.37). Catalysed by 2-aminoethylphosphonate-pyruvate transaminase: phnW (Pan110_01630).
* GM3 <=> Lactosylceramide. Lactosylceramide + N-Acetylneuraminate <=> GM3 + H2O (R03491, EC 3.2.1.18). Catalysed by sialidase-1: nedA_1, nanH, nedA_2, nedA_3, nedA_4, nanB.
* Phenylpropanoate <=> cis-3-(Carboxy-ethyl)-3,5-cyclo-hexadiene-1,2-diol. Phenylpropanoate + Oxygen + NADH + H+ <=> cis-3-(Carboxy-ethyl)-3,5-cyclo-hexadiene-1,2-diol + NAD+ (R06782, EC 1.14.12.19). Catalysed by 3-phenylpropionate/trans-cinnamate dioxygenase ferredoxin component: hcaC_2.
* 5-Hydroxyindoleacetaldehyde <=> 5-Hydroxyindoleacetate. 5-Hydroxyindoleacetaldehyde + NAD+ + H2O <=> 5-Hydroxyindoleacetate + H+ + NADH (R04903, EC 1.2.1.3). Catalysed by aldehyde dehydrogenase (NAD+): betB_2, feaB.
* Selenohomocysteine <=> L-Selenomethionine. Selenohomocysteine + 5-Methyltetrahydropteroyltri-L-glutamate <=> L-Selenomethionine + Tetrahydropteroyltri-L-glutamate (R09365, EC 2.1.1.13, 2.1.1.14). Catalysed by 5-methyltetrahydrofolate--homocysteine methyltransferase: metH; 5-methyltetrahydropteroyltriglutamate--homocysteine methyltransferase: metE.
* L-Selenomethionine <=> Selenomethionyl-tRNA(Met). ATP + L-Selenomethionine + tRNA(Met) <=> AMP + Diphosphate + Selenomethionyl-tRNA(Met) (R04773, EC 6.1.1.10). Catalysed by methionyl-tRNA synthetase: metG (Pan110_59980).
* Guanosine 3'-phosphate <=> Guanosine. Guanosine 3'-phosphate + H2O <=> Guanosine + Orthophosphate (R02148, EC 3.1.3.6). Catalysed by 5'/3'-nucleotidase: surE.
* Ethanol <=> Acetaldehyde. Ethanol + 2 Ferricytochrome c <=> 2 Ferrocytochrome c + Acetaldehyde + 2 H+ (R05198, EC 1.1.2.8). Catalysed by alcohol dehydrogenase (cytochrome c): Pan110_21240.
* trans-3-Chloroacrylic acid <=> trans-3-Chloroallyl aldehyde. trans-3-Chloroallyl aldehyde + H2O <=> trans-3-Chloroacrylic acid + 2 H+ (R05237, EC 1.2.1.3). Catalysed by aldehyde dehydrogenase (NAD+): betB_2, feaB.
* trans-3-Chloroallyl aldehyde <=> trans-3-Chloro-2-propene-1-ol. trans-3-Chloro-2-propene-1-ol + NAD+ <=> trans-3-Chloroallyl aldehyde + NADH + H+ (R05233, EC 1.1.1.1). Catalysed by alcohol dehydrogenase, propanol-preferring: adh.
* cis-3-Chloroacrylic acid <=> cis-3-Chloroallyl aldehyde. cis-3-Chloroallyl aldehyde + H2O <=> cis-3-Chloroacrylic acid + 2 H+ (R05238, EC 1.2.1.3). Catalysed by aldehyde dehydrogenase (NAD+): betB_2, feaB.
* cis-3-Chloroallyl aldehyde <=> cis-3-Chloro-2-propene-1-ol. cis-3-Chloro-2-propene-1-ol + NAD+ <=> cis-3-Chloroallyl aldehyde + NADH + H+ (R05234, EC 1.1.1.1). Catalysed by alcohol dehydrogenase, propanol-preferring: adh.
* Chloroacetic acid <=> Chloroacetaldehyde. Chloroacetaldehyde + NAD+ + H2O <=> Chloroacetic acid + NADH + H+ (R05286, EC 1.2.1.3). Catalysed by aldehyde dehydrogenase (NAD+): betB_2, feaB.
* Chloroacetaldehyde <=> 2-Chloroethanol. 2-Chloroethanol + 2 Ferricytochrome c <=> Chloroacetaldehyde + 2 Ferrocytochrome c + 2 H+ (R05285, EC 1.1.2.8). Catalysed by alcohol dehydrogenase (cytochrome c): Pan110_21240.
* cis-2-Chloro-4-carboxymethylenebut-2-en-1,4-olide <=> 2-Chloromaleylacetate. cis-2-Chloro-4-carboxymethylenebut-2-en-1,4-olide + H2O <=> 2-Chloromaleylacetate (R05511, EC 3.1.1.45). Catalysed by carboxymethylenebutenolidase: Pan110_21340, clcD.
* L-Allothreonine <=> Glycine. L-Allothreonine <=> Glycine + Acetaldehyde (R06171, EC 4.1.2.48). Catalysed by threonine aldolase: ltaA.
* (R)-Lipoate <=> Lipoyl-AMP. ATP + (R)-Lipoate <=> Diphosphate + Lipoyl-AMP (R07770, EC 6.3.1.20). Catalysed by lipoate---protein ligase: lplA.
* 4-Fluoromuconolactone <=> 2-Maleylacetate. 4-Fluoromuconolactone + H2O <=> 2-Maleylacetate + Hydrofluoric acid (R08121, EC 3.1.1.45). Catalysed by carboxymethylenebutenolidase: Pan110_21340, clcD.
* 1D-chiro-Inositol <=> 1-Keto-D-chiro-inositol. 1D-chiro-Inositol + NAD+ <=> 1-Keto-D-chiro-inositol + NADH + H+ (R09951, EC 1.1.1.369). Catalysed by myo-inositol 2-dehydrogenase / D-chiro-inositol 1-dehydrogenase: afr_1, idhA, iolG_13.
* 1-Keto-D-chiro-inositol <=> 2,4,6/3,5-Pentahydroxycyclohexanone (R09952, EC 5.3.99.11). Catalysed by 2-keto-myo-inositol isomerase: iolI_2 (Pan110_43670), iolI_3 (Pan110_60010).
* 2-Aminoethylphosphonate <=> (2-Amino-1-hydroxyethyl)phosphonate. 2-Aminoethylphosphonate + 2-Oxoglutarate + Oxygen <=> (2-Amino-1-hydroxyethyl)phosphonate + Succinate + CO2 (R10724, EC 1.14.11.46). Catalysed by 2-aminoethylphosphonate dioxygenase: Pan110_03670.
* (S)-2-Aminobutanoate <=> 2-Oxobutanoate. (S)-2-Aminobutanoate + 2-Oxoglutarate <=> 2-Oxobutanoate + L-Glutamate (R10991, EC 2.6.1.42). Catalysed by branched-chain amino acid aminotransferase: ilvE_1, dat, ilvE_2.
* (R)-Lipoate <=> Enzyme N6-(lipoyl)lysine. ATP + (R)-Lipoate + [Lipoyl-carrier protein]-L-lysine <=> Protein N6-(lipoyl)lysine + AMP + Diphosphate (R11143, EC 6.3.1.20). Catalysed by lipoate---protein ligase: lplA.
* H. pylori KDO2-lipid IVA <=> Stearoyl-KDO2-lipid IVA. Octadecanoyl-[acyl-carrier protein] + H. pylori KDO2-lipid IVA <=> Stearoyl-KDO2-lipid IVA + Acyl-carrier protein (R12193, EC 2.3.1.-). Catalysed by Kdo2-lipid IVA lauroyltransferase/acyltransferase: htrB_1.
* Acyl-[acyl-carrier protein] <=> Acyl phosphate. Acyl-[acyl-carrier protein] + Orthophosphate <=> Acyl phosphate + Acyl-carrier protein (R12240, EC 2.3.1.274). Catalysed by phosphate acyltransferase: plsX (Pan110_12130).
* (R)-Lipoate <=> Lipoylprotein. ATP + (R)-Lipoate + Glycine cleavage system H <=> Lipoylprotein + AMP + Diphosphate (R12433, EC 6.3.1.20). Catalysed by lipoate---protein ligase: lplA.
* Dihydrolipoate <=> Dihydrolipoyl-AMP. ATP + Dihydrolipoate <=> Dihydrolipoyl-AMP + Diphosphate (R12434). Catalysed by lipoate---protein ligase: lplA.
* Acyl-[acyl-carrier protein] + Malonyl-[acyl-carrier protein] <=> 3-Oxoacyl-[acyl-carrier protein] + CO2 + Acyl-carrier protein (R02768, EC 2.3.1.179). Catalysed by 3-oxoacyl-[acyl-carrier-protein] synthase II: fabF_1, fabF_2, fabF_3, fabF_4, fabF_5, fabF_6.

## Other genes on the map
* ccoP2 (Pan110_28730): Cbb3-type cytochrome c oxidase subunit CcoP2 [K00406]
* Pan110_28740: hypothetical protein [K00407]
* qcrB (Pan110_14650): Menaquinol-cytochrome c reductase cytochrome b subunit [K00412]
* petB (Pan110_23380): Cytochrome b6 [K00412]
* Pan110_30180: Calcium-transporting ATPase 1 [K01535; EC 7.1.2.1]
* Pan110_34570: Calcium-transporting ATPase 1 [K01535; EC 7.1.2.1]
* atpB_1 (Pan110_29700): F-type H+-transporting ATPase subunit a [K02108]
* atpB_2 (Pan110_37610): F-type H+-transporting ATPase subunit a [K02108]
* atpF_1 (Pan110_29720): F-type H+-transporting ATPase subunit b [K02109]
* atpF_2 (Pan110_37630): F-type H+-transporting ATPase subunit b [K02109]
* atpE_1 (Pan110_29710): F-type H+-transporting ATPase subunit c [K02110]
* atpE_2 (Pan110_37620): F-type H+-transporting ATPase subunit c [K02110]
* atpA_1 (Pan110_29740): ATP synthase subunit alpha [K02111; EC 7.1.2.2, 7.2.2.1]
* atpA_2 (Pan110_37640): ATP synthase subunit alpha [K02111; EC 7.1.2.2, 7.2.2.1]
* atpD_1 (Pan110_29760): ATP synthase subunit beta [K02112; EC 7.1.2.2, 7.2.2.1]
* atpD_2 (Pan110_37570): ATP synthase subunit beta [K02112; EC 7.1.2.2, 7.2.2.1]
* atpH (Pan110_29730): F-type H+-transporting ATPase subunit delta [K02113]
* atpG_1 (Pan110_29750): F-type H+-transporting ATPase subunit gamma [K02115]
* atpG_2 (Pan110_37650): F-type H+-transporting ATPase subunit gamma [K02115]
* coxN (Pan110_09280): Alternative cytochrome c oxidase subunit 1 [K02274; EC 7.1.1.9]
* ctaD_2 (Pan110_57650): Cytochrome c oxidase subunit 1 [K02274; EC 7.1.1.9]
* coxM_1 (Pan110_09290): Alternative cytochrome c oxidase subunit 2 [K02275; EC 7.1.1.9]
* ctaC_1 (Pan110_14700): Cytochrome c oxidase subunit 2 precursor [K02275; EC 7.1.1.9]
* ctaC_2 (Pan110_57660): Cytochrome c oxidase subunit 2 precursor [K02275; EC 7.1.1.9]
* ctaE_1 (Pan110_09250): Cytochrome c oxidase subunit 3 [K02276; EC 7.1.1.9]
* cyoC (Pan110_57620): Cytochrome bo(3) ubiquinol oxidase subunit 3 [K02276; EC 7.1.1.9]
* ctaE_2 (Pan110_57640): Cytochrome c oxidase subunit 3 [K02276; EC 7.1.1.9]
* Pan110_09240: hypothetical protein [K02277; EC 7.1.1.9]
* Pan110_57630: preprotein translocase subunit SecG [K02277; EC 7.1.1.9]
* fucU (Pan110_13160): L-fucose mutarotase [K02431; EC 5.1.3.29]
* nagB_1 (Pan110_20180): Glucosamine-6-phosphate deaminase [K02564; EC 3.5.99.6]
* nagB_2 (Pan110_21930): Glucosamine-6-phosphate deaminase 1 [K02564; EC 3.5.99.6]
* nagB_3 (Pan110_58790): Glucosamine-6-phosphate deaminase 1 [K02564; EC 3.5.99.6]
* rfaC (Pan110_24450): Lipopolysaccharide heptosyltransferase 1 [K02841; EC 2.4.99.23]
* rfaF (Pan110_07060): ADP-heptose--LPS heptosyltransferase 2 [K02843; EC 2.4.99.24]
* Pan110_17030: O-Antigen ligase [K02847; EC 2.4.99.26]
* ftsI (Pan110_20530): Peptidoglycan D,D-transpeptidase FtsI [K03587; EC 3.4.16.4]
* Pan110_05200: NADH dehydrogenase-like protein [K03885; EC 1.6.5.9]
* Pan110_49160: NADH dehydrogenase-like protein [K03885; EC 1.6.5.9]
* petC_1 (Pan110_14660): Cytochrome b6-f complex iron-sulfur subunit [K03886; EC 7.1.1.8]
* petC_2 (Pan110_23390): Cytochrome b6-f complex iron-sulfur subunit [K03886; EC 7.1.1.8]
* pbpB (Pan110_05920): Penicillin-binding protein 2B [K05515; EC 3.4.16.4]
* ctaD_1 (Pan110_14690): cytochrome c oxidase subunit I+III [K15408; EC 7.1.1.9]
* Pan110_28750: hypothetical protein [K15862; EC 7.1.1.9]
* gnl_6 (Pan110_44450): Gluconolactonase precursor [K21469; EC 3.4.16.4]

The pathway described above: Metabolic pathways - Gimesia panareensis
KEGG pathway gpn01100

## Modules complete in this genome
* Lysine biosynthesis, DAP aminotransferase pathway, aspartate => lysine (M00527)
* Valine/isoleucine biosynthesis, pyruvate => valine / 2-oxobutanoate => isoleucine (M00019)
* Cysteine biosynthesis, serine => cysteine (M00021)
* Shikimate pathway, phosphoenolpyruvate + erythrose-4P => chorismate (M00022)
* Ornithine biosynthesis, glutamate => ornithine (M00028)
* De novo purine biosynthesis, PRPP + glutamine => IMP (M00048)
* Adenine ribonucleotide biosynthesis, IMP => ADP,ATP (M00049)
* Guanine ribonucleotide biosynthesis, IMP => GDP,GTP (M00050)
* Pyrimidine ribonucleotide biosynthesis, UMP => UDP/UTP,CDP/CTP (M00052)
* Cytochrome c oxidase, cbb3-type (M00156)
* Ectoine biosynthesis, aspartate => ectoine (M00033)
* Deoxyribonucleotide biosynthesis, ADP/GDP/CDP/UDP => dATP/dGTP/dCTP/dUTP (M00053)
* beta-Oxidation, acyl-CoA synthesis (M00086)
* C1-unit interconversion, prokaryotes (M00140)
* Citrate cycle, first carbon oxidation, oxaloacetate => 2-oxoglutarate (M00010)
* Citrate cycle, second carbon oxidation, 2-oxoglutarate => oxaloacetate (M00011)
* Glycolysis, core module involving three-carbon compounds (M00002)
* Pentose phosphate pathway (Pentose phosphate cycle) (M00004)
* PRPP biosynthesis, ribose-5P => PRPP (M00005)
* Pentose phosphate pathway, oxidative phase, glucose-6P => ribulose-5P (M00006)
* Glycolysis (Embden-Meyerhof pathway), glucose => pyruvate (M00001)
* NAD biosynthesis, aspartate => quinolinate => NAD (M00115)
* Pentose phosphate pathway, non-oxidative phase, fructose-6P => ribose-5P (M00007)
* Proline biosynthesis, glutamate => proline (M00015)
* Coenzyme A biosynthesis, pantothenate => CoA (M00120)
* Heme biosynthesis, plants and bacteria, glutamate => heme (M00121)
* Biotin biosynthesis, pimeloyl-ACP/CoA => biotin (M00123)
* Assimilatory sulfate reduction, sulfate => H2S (M00176)
* Cytochrome c oxidase, prokaryotes (M00155)
* Glycine cleavage system (M00621)
* Isoleucine biosynthesis, threonine => 2-oxobutanoate => isoleucine (M00570)
* F-type ATPase, prokaryotes and chloroplasts (M00157)
* Phosphate acetyltransferase-acetate kinase pathway, acetyl-CoA => acetate (M00579)
* Leucine biosynthesis, 2-oxoisovalerate => 2-oxoisocaproate (M00432)
* Fatty acid biosynthesis, initiation (M00082)
* Fatty acid biosynthesis, elongation (M00083)
* Pyruvate oxidation, pyruvate => acetyl-CoA (M00307)
* Phosphatidylcholine (PC) biosynthesis, PE => PC (M00091)
* Phosphatidylethanolamine (PE) biosynthesis, PA => PS => PE (M00093)
* Arginine biosynthesis, ornithine => arginine (M00844)
* dTDP-L-Rha biosynthesis, Glc-1P => dTDP-L-Rha (M00793)
* Glycogen biosynthesis, glucose-1P => glycogen/starch (M00854)
* Lipoic acid biosynthesis, plants and bacteria, octanoyl-ACP => dihydrolipoyl-E2/H (M00881)
* Molybdenum cofactor biosynthesis, GTP => molybdenum cofactor (M00880)
* Proline degradation, proline => glutamate (M00970)
* Heme biosynthesis, bacteria, glutamyl-tRNA => coproporphyrin III => heme (M00926)
* PreQ1 biosynthesis, GTP => 7-Aminomethyl-7-deazaguanine (M00988)
* UDP-GlcA/GalA biosynthesis, UDP-Glc => UDP-GlcA => UDP-GalA (M00999)
* Ornithine-ammonia cycle (M00978)
* GDP-D-Rha4N biosynthesis, Fru-6P => GDP-D-Rha4N (M01006)
* CMP-Leg5Ac7Ac biosynthesis, UDP-BacNAc4NAc => CMP-Leg5Ac7Ac (M01011)
* GDP-Man biosynthesis, Fru-6P => GDP-Man (M01000)

## Related pathways
* Glycolysis / Gluconeogenesis; Citrate cycle (TCA cycle); Pentose phosphate pathway; Pentose and glucuronate interconversions; Fructose and mannose metabolism; Galactose metabolism; Ascorbate and aldarate metabolism; Fatty acid biosynthesis; Fatty acid degradation; Ubiquinone and other terpenoid-quinone biosynthesis; Oxidative phosphorylation; Arginine biosynthesis; Purine metabolism; Pyrimidine metabolism; Alanine, aspartate and glutamate metabolism; Glycine, serine and threonine metabolism; Monobactam biosynthesis; Cysteine and methionine metabolism; Valine, leucine and isoleucine degradation; Valine, leucine and isoleucine biosynthesis; Lysine biosynthesis; Lysine degradation; Penicillin and cephalosporin biosynthesis; Arginine and proline metabolism; Carbapenem biosynthesis; Histidine metabolism; Tyrosine metabolism; Phenylalanine metabolism; Chlorocyclohexane and chlorobenzene degradation; Benzoate degradation; Fluorobenzoate degradation; Tryptophan metabolism; Phenylalanine, tyrosine and tryptophan biosynthesis; Novobiocin biosynthesis; beta-Alanine metabolism; Taurine and hypotaurine metabolism; Phosphonate and phosphinate metabolism; Selenocompound metabolism; Cyanoamino acid metabolism; D-Amino acid metabolism; Glutathione metabolism; Starch and sucrose metabolism; Other glycan degradation; Other types of O-glycan biosynthesis; Mannose type O-glycan biosynthesis; Amino sugar and nucleotide sugar metabolism; Streptomycin biosynthesis; Polyketide sugar unit biosynthesis; Acarbose and validamycin biosynthesis; Lipopolysaccharide biosynthesis; O-Antigen nucleotide sugar biosynthesis; O-Antigen repeat unit biosynthesis; Exopolysaccharide biosynthesis; Peptidoglycan biosynthesis; Teichoic acid biosynthesis; Glycerolipid metabolism; Inositol phosphate metabolism; Glycerophospholipid metabolism; Sphingolipid metabolism; Pyruvate metabolism; Toluene degradation; Chloroalkane and chloroalkene degradation; Naphthalene degradation; Aminobenzoate degradation; Glyoxylate and dicarboxylate metabolism; Propanoate metabolism; Styrene degradation; Butanoate metabolism; C5-Branched dibasic acid metabolism; One carbon pool by folate; Methane metabolism; Carbon fixation by Calvin cycle; Other carbon fixation pathways; Thiamine metabolism; Riboflavin metabolism; Vitamin B6 metabolism; Nicotinate and nicotinamide metabolism; Pantothenate and CoA biosynthesis; Biotin metabolism; Lipoic acid metabolism; Folate biosynthesis; Porphyrin metabolism; Terpenoid backbone biosynthesis; Limonene degradation; Carotenoid biosynthesis; Sesquiterpenoid and triterpenoid biosynthesis; Nitrogen metabolism; Sulfur metabolism; Caprolactam degradation; Biosynthesis of various plant secondary metabolites; Biosynthesis of unsaturated fatty acids
